One subsystem of S76_minglc_871_04-11-2021 (andreas-wagner-uzh/community-assembly-2022), a genome-scale metabolic model of an organism or community that the file does not name: 4 reactions.
The model file names no subsystems; reactions are grouped by the subsystem or pathway that their identifiers have in BiGG, VMH, KEGG or MetaCyc, so a group may be only a fragment of its pathway.

1. phenol,NADPH:oxogen oxidoreductase (2-hydroxylating)
   NADPH + O2 + H+ + Phenol → H2O + NADP + Catechol  (cytosol)

2. rxn03882
   H2O + CO2 + Phenylphosphate → Phosphate + 4hbz  (cytosol)

3. 4-aminobenzoate,NADH:oxygen oxidoreductase (1-hydroxylating,
   NADH + O2 + H+ + 4abz → H2O + NAD + CO2 + p-Aminophenol  (cytosol)

4. rxn03592
   O2 + 2 H+ + 4abz → NH3 + Protocatechuate  (cytosol)

Subsystem: Aminobenzoate degradation